One subsystem of MGYG000311580.gff (ParkinsonLab/ChickenGIT_modeling), a genome-scale metabolic model of an organism or community that the file does not name: 22 reactions and 4 genes.

1. Ethanol:NAD+ oxidoreductase, EC 1.1.1.1
   NAD + Ethanol ⇌ H+ + NADH + Acetaldehyde  (cytosol)
   Genes: MGYG000311580_15_29654_27033

2. Acetaldehyde:NAD+ oxidoreductase, EC 1.2.1.3, 1.1.1.70
   H2O + NAD + Acetaldehyde → 2 H+ + NADH + Acetate  (cytosol)
   Genes: MGYG000311580_24_27295_25937

3. 3-aminopropanal:NAD+ oxidoreductase, EC 1.2.1.3, 1.1.1.70
   2 H+ + NADH + beta-Alanine ⇌ H2O + NAD + 3-Aminopropanal  (cytosol)
   Genes: MGYG000311580_24_27295_25937

4. Glycerol:NAD+ oxidoreductase, EC 1.1.1.1
   NAD + Glycerol ⇌ H+ + NADH + D-Glyceraldehyde  (cytosol)
   Genes: MGYG000311580_15_29654_27033 or MGYG000311580_16_42702_41866

5. Retinol:NAD+ oxidoreductase, EC 1.1.1.1
   NAD + Retinol ⇌ H+ + NADH + Retinal  (cytosol)
   Genes: MGYG000311580_15_29654_27033

6. Propane-1,3-diol:NAD+ 1-oxidoreductase, EC 1.1.1.1
   H+ + NADH + Propanal ⇌ NAD + Optal  (cytosol)
   Genes: MGYG000311580_15_29654_27033 or MGYG000311580_24_28456_27317

7. Phenylethylalcohol:NAD+ oxidoreductase, EC 1.1.1.1
   NAD + 2-phenylethanol ⇌ H+ + NADH + alpha-Tolualdehyde  (cytosol)
   Genes: MGYG000311580_15_29654_27033

8. 3,4-Dihydroxyphenylacetaldehyde:NAD+ oxidoreductase, EC 1.2.1.3, 1.1.1.70
   H2O + NAD + Protocatechuatealdehyde ⇌ 2 H+ + NADH + Homoprotocatechuate  (cytosol)
   Genes: MGYG000311580_24_27295_25937

9. 4-Hydroxyphenylethanol:NAD+ oxidoreductase, EC 1.1.1.1
   NAD + Tyrosol ⇌ H+ + NADH + 4-Hydroxyphenylacetaldehyde  (cytosol)
   Genes: MGYG000311580_15_29654_27033

10. rxn03282, EC 1.1.1.1
   NAD + 5beta-Cholestane-3alpha,7alpha,26-triol ⇌ H+ + NADH + 3alpha,7alpha-Dihydroxy-5beta-cholestan-26-al  (cytosol)
   Genes: MGYG000311580_15_29654_27033

11. 3,4-Dihydroxyphenylethyleneglycol:NAD+ oxidoreductase, EC 1.1.1.1
   NAD + 3,4-Dihydroxyphenylethyleneglycol ⇌ H+ + NADH + 3,4-Dihydroxymandelaldehyde  (cytosol)
   Genes: MGYG000311580_15_29654_27033

12. 3,4-Dihydroxymandelaldehyde:NAD+ oxidoreductase, EC 1.2.1.3, 1.1.1.70
   H2O + NAD + 3,4-Dihydroxymandelaldehyde ⇌ 2 H+ + NADH + Dihydroxymandelic acid  (cytosol)
   Genes: MGYG000311580_24_27295_25937

13. 3-Methoxy-4-hydroxyphenylglycolaldehyde:NAD+ oxidoreductase, EC 1.2.1.3, 1.1.1.70
   H2O + NAD + 3-Methoxy-4-hydroxyphenylglycolaldehyde ⇌ 2 H+ + NADH + Vanillylmandelic acid  (cytosol)
   Genes: MGYG000311580_24_27295_25937

14. 3-Methylbutanol:NAD(P) oxidoreductase, EC 1.1.1.1
   NAD + Isoamyl alcohol ⇌ H+ + NADH + 3-Methylbutanal  (cytosol)
   Genes: MGYG000311580_15_29654_27033

15. 1-hydroxymethylnaphthalene:NAD+ oxidoreductase, EC 1.1.1.1
   NAD + 1-Naphthalenemethanol ⇌ H+ + NADH + 1-Naphthaldehyde  (cytosol)
   Genes: MGYG000311580_15_29654_27033

16. (2-naphthyl)methanol:NAD+ oxidoreductase, EC 1.1.1.1
   NAD + (2-Naphthyl)methanol ⇌ H+ + NADH + 2-Naphthaldehyde  (cytosol)
   Genes: MGYG000311580_15_29654_27033

17. Trichloroethanol:NAD+ oxidoreductase, EC 1.1.1.1
   H+ + NADH + Chloral hydrate → H2O + NAD + Trichloroethanol  (cytosol)
   Genes: MGYG000311580_15_29654_27033

18. alcophosphamide:NAD+ oxidoreductase, EC 1.1.1.1
   H+ + NADH + Aldophosphamide ⇌ NAD + Alcophosphamide  (cytosol)
   Genes: MGYG000311580_15_29654_27033

19. 2-phenyl-1,3-propanediol monocarbamate:NAD+ oxidoreductase, EC 1.1.1.1
   NAD + 2-Phenyl-1,3-propanediol monocarbamate ⇌ H+ + NADH + 3-Carbamoyl-2-phenylpropionaldehyde  (cytosol)
   Genes: MGYG000311580_15_29654_27033

20. 4-hydroxy-5-phenyltetrahydro-1,3-oxazin-2-one:NAD+ oxidoreductase, EC 1.1.1.1
   NAD + 4-Hydroxy-5-phenyltetrahydro-1,3-oxazin-2-one ⇌ H+ + NADH + 5-Phenyl-1,3-oxazinane-2,4-dione  (cytosol)
   Genes: MGYG000311580_15_29654_27033

21. trans-3-Chloro-2-propene-1-ol:NAD+ oxidoreductase, EC 1.1.1.1
   NAD + trans-3-Chloro-2-propene-1-ol ⇌ H+ + NADH + 3-Chloroallyl aldehyde  (cytosol)
   Genes: MGYG000311580_15_29654_27033

22. cis-3-Chloro-2-propene-1-ol:NAD+ oxidoreductase, EC 1.1.1.1
   NAD + cis-3-Chloro-2-propene-1-ol ⇌ H+ + NADH + cis-3-Chloroallyl aldehyde  (cytosol)
   Genes: MGYG000311580_15_29654_27033

Subsystem: L-tryptophan degradation V (side chain pathway)